phaeogem Thalassiosira pseudonana: folate transformations I
Organism: Thalassiosira pseudonana
10 reactions and 19 genes.

1. methylenetetrahydrofolate reductase (1.5.1.20-RXN)
   a 5-methyltetrahydrofolate + NAD(P)+ ⇌ a 5,10-methylenetetrahydrofolate + NAD(P)H + H+  (cytosol)
   Genes: (THAPSDRAFT_13444) or (THAPSDRAFT_27273) or (THAPSDRAFT_2950)

2. methylenetetrahydrofolate dehydrogenase (1.5.1.15-RXN)
   a 5,10-methylenetetrahydrofolate + NAD+ → NADH + a 5,10-methenyltetrahydrofolate  (cytosol)
   Genes: THAPSDRAFT_27550 and THAPSDRAFT_31412

3. 5, 10-methylenetetrahydrofolate dehydrogenase (METHENYLTHFCYCLOHYDRO-RXN)
   a 5,10-methenyltetrahydrofolate + H2O ⇌ an N10-formyltetrahydrofolate + H+  (cytosol)
   Genes: (THAPSDRAFT_33000) or (THAPSDRAFT_1057) or (THAPSDRAFT_34399)

4. formyltetrahydrofolate deformylase (FORMYLTHFDEFORMYL-RXN)
   an N10-formyltetrahydrofolate + H2O → a tetrahydrofolate + formate + H+  (cytosol)
   Genes: THAPSDRAFT_37493

5. formate-tetrahydrofolate ligase (FORMATETHFLIG-RXN)
   a tetrahydrofolate + ATP + formate → an N10-formyltetrahydrofolate + ADP + phosphate  (cytosol)
   Genes: (THAPSDRAFT_33000) or (THAPSDRAFT_1057)

6. glycine decarboxylase p-protein (GCVMULTI-RXN)
   glycine + a tetrahydrofolate + NAD+ ⇌ a 5,10-methylenetetrahydrofolate + ammonium + CO2 + NADH  (cytosol)
   Genes: (THAPSDRAFT_36208) or (THAPSDRAFT_28521) or (THAPSDRAFT_39799)

7. serine hydroxymethyltransferase (GLYOHMETRANS-RXN)
   L-serine + a tetrahydrofolate ⇌ glycine + a 5,10-methylenetetrahydrofolate + H2O  (cytosol)
   Genes: (THAPSDRAFT_26031) or (THAPS_269942) or (THAPSDRAFT_26031 and THAPSDRAFT_26190) or (THAPSDRAFT_36208)

8. 5, 10-methylenetetrahydrofolate dehydrogenase (METHYLENETHFDEHYDROG-NADP-RXN)
   NADP+ + a 5,10-methylenetetrahydrofolate ⇌ a 5,10-methenyltetrahydrofolate + NADPH  (cytosol)
   Genes: (THAPSDRAFT_33000) or (THAPSDRAFT_1057) or (THAPSDRAFT_31412) or (THAPSDRAFT_34399)

9. 5-Formyltetrahydrofolate cyclo-ligase (ADP-forming) (5-FORMYL-THF-CYCLO-LIGASE-RXN)
   a (6S)-5-formyltetrahydrofolate + ATP → a 5,10-methenyltetrahydrofolate + ADP + phosphate  (cytosol)
   Genes: (THAPSDRAFT_5636) or (THAPSDRAFT_4991) or (THAPS_15961)

10. 5-methyltretrahydrofolate-homocysteine s-methyltransferase (HOMOCYSMETB12-RXN)
   a 5-methyltetrahydrofolate + L-homocysteine → L-methionine + a tetrahydrofolate  (cytosol)
   Genes: THAPSDRAFT_693

Genes: THAPSDRAFT_27550, THAPSDRAFT_31412, THAPSDRAFT_13444, THAPSDRAFT_27273, THAPSDRAFT_2950, THAPSDRAFT_5636, THAPSDRAFT_4991, THAPS_15961, THAPSDRAFT_33000, THAPSDRAFT_1057, THAPSDRAFT_37493, THAPSDRAFT_36208, THAPSDRAFT_28521, THAPSDRAFT_39799, THAPSDRAFT_26031, THAPS_269942, THAPSDRAFT_26190, THAPSDRAFT_693, THAPSDRAFT_34399